KBase model GCF_000186345.1: Pyruvate metabolism
Organism: Isosphaera pallida ATCC 43644
9 reactions and 8 genes.
The model file names no subsystems; reactions are grouped by the subsystem or pathway that their identifiers have in BiGG, VMH, KEGG or MetaCyc, so a group may be only a fragment of its pathway.

reaction | equation | compartment | EC | gene rule | PMID
rxn01053_c0: (S)-lactaldehyde:NAD+ oxidoreductase | H2O + NAD + L-Lactaldehyde ⇌ NADH + 2 H+ + L-Lactate | cytosol | 1.2.1.-, 1.2.1.21, 1.2.1.22 | ISOP_RS19010 | -
rxn00145_c0: (S)-Lactate:ferricytochrome-c 2-oxidoreductase | 2 Cytochrome c3+ + L-Lactate ⇌ Pyruvate + 2 H+ + 2 Cytochrome c2+ | cytosol | 1.1.2.3 | ISOP_RS08735 | -
rxn00146_c0: (R)-Lactate:ferricytochrome-c 2-oxidoreductase | 2 Cytochrome c3+ + D-Lactate ⇌ Pyruvate + 2 H+ + 2 Cytochrome c2+ | cytosol | 1.1.2.4 | ISOP_RS15815 | -
rxn00500_c0: (R)-Lactate:NAD+ oxidoreductase | NAD + D-Lactate ⇌ NADH + Pyruvate + H+ | cytosol | 1.1.1.28 | ISOP_RS15815 | -
rxn00151_c0: ATP:pyruvate,phosphate phosphotransferase | ATP + Phosphate + Pyruvate ⇌ PPi + AMP + Phosphoenolpyruvate + 2 H+ | cytosol | 2.7.9.1 | ISOP_RS15050 | -
rxn00251_c0: phosphate:oxaloacetate carboxy-lyase (adding phosphate;phosphoenolpyruvate-forming) | H2O + CO2 + Phosphoenolpyruvate → Phosphate + Oxaloacetate + H+ | cytosol | 4.1.1.31 | - | -
rxn00162_c0: oxaloacetate carboxy-lyase (pyruvate-forming) | Oxaloacetate + H+ → CO2 + Pyruvate | cytosol | 1.1.1.38, 1.1.1.40, 4.1.1.112 | ISOP_RS20785 | -
rxn00157_c0: Acetyl-CoA:formate C-acetyltransferase | Acetyl-CoA + Formate ⇌ CoA + Pyruvate | cytosol | 2.3.1.54 | ISOP_RS07385 or ISOP_RS07370 | -
rxn01274_c0: (R)-S-Lactoylglutathione hydrolase | H2O + (R)-S-Lactoylglutathione → GSH + H+ + D-Lactate | cytosol | 3.1.2.6 | ISOP_RS19140 | -